1475-2859-12-118-s6 (pvilaca/metabolicmodels): Porphyrin and Chlorophyll Metabolism
Organism: an organism or community that the file does not name
3 reactions and 2 genes.

reaction | equation | compartment | EC | gene rule | PMID
RZ5PP: alpha-ribazole 5-phosphate phosphatase | N1-(5-Phospho-alpha-D-ribosyl)-5,6-dimethylbenzimidazole + H2O -> Phosphate + N1-(alpha-D-ribosyl)-5,6-dimethylbenzimidazole | cytosol | 3.1.3.73 | CLJU_c35540 | -
SHCHD2: sirohydrochlorin dehydrogenase (NAD) | dihydrosirohydrochlorin + NAD+ -> H+ + NADH + sirohydrochlorin | cytosol | 1.3.1.76 | CLJU_c31990 | -
SHCHF: sirohydrochlorin ferrochelatase | Fe2+ + sirohydrochlorin -> 3 H+ + Siroheme | cytosol | 4.99.1.4 | CLJU_c31990 | -